Fructose and mannose metabolism in Nakamurella multipartita (strain ATCC 700099 / DSM 44233 / JCM 9543 / Y-104)
Subsystem of Path2Models BMID000000140506, a genome-scale metabolic model of Nakamurella multipartita (strain ATCC 700099 / DSM 44233 / JCM 9543 / Y-104). It holds 19 reactions and 35 genes.
The model assigns no subsystems; reactions are grouped by the KEGG pathway of their KEGG reaction, so a group may be only a fragment of its pathway. Arrows are two-way because the pipeline did not curate directions.

1. D-fructose-1,6-bisphosphate D-glyceraldehyde-3-phosphate-lyase (glycerone-phosphate-forming) (MNXR2184_i), EC 4.1.2.13
   D-fructofuranose 1,6-bisphosphate(4-) ⇌ D-glyceraldehyde 3-phosphate + glycerone phosphate  (intracellular)
   Genes: Namu_3438 or Namu_5147 or MetaCyc_GHQL_5186_MONOMER

2. D-glyceraldehyde-3-phosphate aldose-ketose-isomerase (MNXR5115_i), EC 5.3.1.1
   glycerone phosphate ⇌ D-glyceraldehyde 3-phosphate  (intracellular)
   Genes: Namu_0012 or Namu_2802 or MetaCyc_GHQL_14_MONOMER or MetaCyc_GHQL_2831_MONOMER or MetaCyc_GHQL_3344_MONOMER

3. D-Fructose 1-phosphate D-glyceraldehyde-3-phosphate-lyase (MNXR2185_i), EC 4.1.2.13
   D-glyceraldehyde + glycerone phosphate ⇌ D-fructofuranose 1-phosphate(2-)  (intracellular)
   Genes: Namu_3438 or Namu_5147 or MetaCyc_GHQL_5186_MONOMER

4. Protein-N(pai)-phosphohistidine:sugar N(pai)-phosphotransferase (MNXR59461_i), EC 2.7.1.69
   2 H(+) + Protein histidine + D-fructofuranose 1-phosphate(2-) ⇌ beta-D-fructofuranose + Protein N(pi)-phospho-L-histidine  (intracellular)
   Genes: Namu_0309

5. Protein-N(pai)-phosphohistidine:sugar N(pai)-phosphotransferase (MNXR35750_i), EC 2.7.1.69
   2 H(+) + Protein histidine + D-sorbitol-6-phosphate ⇌ D-mannitol + Protein N(pi)-phospho-L-histidine  (intracellular)
   Genes: Namu_4768

6. D-Mannitol:NAD+ 2-oxidoreductase (MNXR56588_i), EC 1.1.1.11, 1.1.1.67
   H(+) + NADH(2-) + beta-D-fructofuranose ⇌ D-mannitol + NAD(+)  (intracellular)
   Genes: Namu_3962

7. D-Glucitol:NAD+ 2-oxidoreductase (MNXR55906_i), EC 1.1.1.12, 1.1.1.14, 1.1.1.15, 1.1.1.9
   H(+) + NADH(2-) + beta-D-fructofuranose ⇌ D-glucitol + NAD(+)  (intracellular)
   Genes: Namu_3324

8. D-Mannitol-1-phosphate:NAD+ 5-oxidoreductase (MNXR35749_i), EC 1.1.1.140, 1.1.1.17
   H(+) + NADH(2-) + beta-D-fructofuranose 6-phosphate(2-) ⇌ NAD(+) + D-sorbitol-6-phosphate  (intracellular)
   Genes: Namu_0056

9. alpha-D-Glucose aldose-ketose-isomerase (MNXR59201_i), EC 5.3.1.5
   alpha-D-glucose ⇌ beta-D-fructofuranose  (intracellular)
   Genes: Namu_0181

10. ATP:D-fructose 6-phosphotransferase (MNXR35952_i), EC 2.7.1.1, 2.7.1.4
   H(+) + ADP + beta-D-fructofuranose 6-phosphate(2-) ⇌ beta-D-fructofuranose + ATP  (intracellular)
   Genes: Namu_0223

11. ATP:D-fructose 1-phosphotransferase (MNXR20480_i), EC 2.7.1.3
   H(+) + ADP + D-fructofuranose 1-phosphate(2-) ⇌ beta-D-fructofuranose + ATP  (intracellular)
   Genes: Namu_0309

12. ATP:D-fructose-1-phosphate 6-phosphotransferase (MNXR2301_i), EC 2.7.1.56
   H(+) + D-fructofuranose 1,6-bisphosphate(4-) + ADP ⇌ ATP + D-fructofuranose 1-phosphate(2-)  (intracellular)
   Genes: Namu_2176 or MetaCyc_GHQL_2206_MONOMER

13. ATP:D-fructose-6-phosphate 1-phosphotransferase (MNXR39694_i), EC 2.7.1.11
   H(+) + D-fructofuranose 1,6-bisphosphate(4-) + ADP ⇌ ATP + beta-D-fructofuranose 6-phosphate(2-)  (intracellular)
   Genes: Namu_0057 or Namu_0124 or Namu_5302 or MetaCyc_GHQL_59_MONOMER or MetaCyc_GHQL_127_MONOMER

14. D-Fructose-1,6-bisphosphate 1-phosphohydrolase (MNXR39683_i), EC 3.1.3.11
   H2O + D-fructofuranose 1,6-bisphosphate(4-) ⇌ beta-D-fructofuranose 6-phosphate(2-) + phosphate  (intracellular)
   Genes: Namu_5302 or Namu_0057 or Namu_0124 or MetaCyc_GHQL_5211_MONOMER or MetaCyc_GHQL_5343_MONOMER

15. D-mannose-6-phosphate aldose-ketose-isomerase (MNXR35641_i), EC 5.3.1.8
   beta-D-fructofuranose 6-phosphate(2-) ⇌ D-mannopyranose 6-phosphate(2-)  (intracellular)
   Genes: Namu_2253 or Namu_4165 or MetaCyc_GHQL_2283_MONOMER or MetaCyc_GHQL_4199_MONOMER

16. D-mannose 6-phosphate 1,6-phosphomutase (MNXR4351_i), EC 5.4.2.8
   alpha-D-mannose 1-phosphate(2-) ⇌ D-mannopyranose 6-phosphate(2-)  (intracellular)
   Genes: Namu_1352 or Namu_4168 or MetaCyc_GHQL_4202_MONOMER

17. diphosphate:D-fructose-6-phosphate 1-phosphotransferase (MNXR39690_i), EC 2.7.1.90
   H(+) + D-fructofuranose 1,6-bisphosphate(4-) + phosphate ⇌ diphosphate(3-) + beta-D-fructofuranose 6-phosphate(2-)  (intracellular)
   Genes: Namu_1832 or Namu_0057 or Namu_0124 or Namu_5302 or MetaCyc_GHQL_1857_MONOMER

18. GTP:alpha-D-mannose-1-phosphate guanylyltransferase (MNXR3412_i), EC 2.7.7.13
   H(+) + GTP + alpha-D-mannose 1-phosphate(2-) ⇌ diphosphate(3-) + GDP-alpha-D-mannose  (intracellular)
   Genes: Namu_4179 or MetaCyc_GHQL_4213_MONOMER

19. GDP:D-mannose-1-phosphate guanylyltransferase (MNXR55693_i), EC 2.7.7.22
   H(+) + GDP-alpha-D-mannose + phosphate ⇌ H(+) + GDP(2-) + alpha-D-mannose 1-phosphate(2-)  (intracellular)
   Genes: Namu_4179

Genes: Namu_3438, Namu_5147, MetaCyc_GHQL_5186_MONOMER, Namu_0012, Namu_2802, MetaCyc_GHQL_14_MONOMER, MetaCyc_GHQL_2831_MONOMER, MetaCyc_GHQL_3344_MONOMER, Namu_0057, Namu_0124, Namu_5302, MetaCyc_GHQL_59_MONOMER, MetaCyc_GHQL_127_MONOMER, MetaCyc_GHQL_5211_MONOMER, MetaCyc_GHQL_5343_MONOMER, Namu_0309, Namu_3324, Namu_0181, Namu_3962, Namu_4768, Namu_0223, Namu_0056, Namu_2253, Namu_4165, MetaCyc_GHQL_2283_MONOMER, MetaCyc_GHQL_4199_MONOMER, Namu_1352, Namu_4168, MetaCyc_GHQL_4202_MONOMER, Namu_4179, MetaCyc_GHQL_4213_MONOMER, Namu_1832, MetaCyc_GHQL_1857_MONOMER, Namu_2176, MetaCyc_GHQL_2206_MONOMER